Nucleotide Salvage Pathway in Clostridium ljungdahlii DSM 13528
Subsystem of Clostridium ljungdahlii DSM 13528 (ThierryMondeel/FOSBE_2016), a genome-scale metabolic model of Clostridium ljungdahlii DSM 13528. It holds 64 reactions and 35 genes.
The model file names no subsystems; reactions are grouped by the subsystem or pathway that their identifiers have in BiGG, VMH, KEGG or MetaCyc, so a group may be only a fragment of its pathway.

1. Adenosine deaminase, EC 3.5.4.4
   H+ + H2O + Adenosine -> Ammonium + Inosine  (cytosol)
   Genes: CLJU_RS13960

2. Purine-nucleoside phosphorylase (Inosine), EC 2.4.2.1, 2.4.2.15
   Phosphate + Inosine <-> Hypoxanthine + Alpha-D-Ribose 1-phosphate  (cytosol)
   Genes: CLJU_RS10190

3. Hypoxanthine dehydrogenase, EC 1.17.1.4
   H2O + Hypoxanthine + NAD+ -> Xanthine + H+ + NADH  (cytosol)
   Genes: (CLJU_RS11755 and CLJU_RS11750 and CLJU_RS11760) or (CLJU_RS11605 and CLJU_RS11600 and CLJU_RS11610) or (CLJU_RS14765 and CLJU_RS14760 and CLJU_RS14770)

4. Purine-nucleoside phosphorylase (Xanthosine), EC 2.4.2.-, 2.4.2.1
   Phosphate + Xanthosine <-> Xanthine + Alpha-D-Ribose 1-phosphate  (cytosol)
   Genes: CLJU_RS10190

5. Purine-nucleoside phosphorylase (Adenosine), EC 2.4.2.1
   Phosphate + Adenosine <-> Adenine + Alpha-D-Ribose 1-phosphate  (cytosol)
   Genes: CLJU_RS10190

6. Adenine deaminase, EC 3.5.4.2
   H2O + Adenine + H+ -> Ammonium + Hypoxanthine  (cytosol)
   Genes: CLJU_RS12870 or CLJU_RS11775 or CLJU_RS14750

7. Hypoxanthine phosphoribosyltransferase (Hypoxanthine), EC 2.4.2.8
   Hypoxanthine + 5-Phospho-alpha-D-ribose 1-diphosphate -> Diphosphate + IMP  (cytosol)
   Genes: CLJU_RS16720 or CLJU_RS20465

8. Purine-nucleoside phosphorylase (Deoxyinosine), EC 2.4.2.1, 2.4.2.4
   Phosphate + Deoxyinosine <-> 2-Deoxy-D-ribose 1-phosphate + Hypoxanthine  (cytosol)
   Genes: CLJU_RS10190

9. Deoxyuridine phosphorylase, EC 2.4.2.1, 2.4.2.2, 2.4.2.3
   Phosphate + Deoxyuridine <-> Uracil + 2-Deoxy-D-ribose 1-phosphate  (cytosol)
   Genes: CLJU_RS10190

10. Purine-nucleoside phosphorylase (Deoxyadenosine), EC 2.4.2.1
   Deoxyadenosine + Phosphate <-> 2-Deoxy-D-ribose 1-phosphate + Adenine  (cytosol)
   Genes: CLJU_RS10190

11. Purine-nucleoside phosphorylase (Deoxyguanosine), EC 2.4.2.1, 2.4.2.4
   Deoxyguanosine + Phosphate <-> 2-Deoxy-D-ribose 1-phosphate + Guanine  (cytosol)
   Genes: CLJU_RS10190

12. Guanine deaminase, EC 3.5.4.3
   H2O + Guanine + H+ -> Ammonium + Xanthine  (cytosol)
   Genes: CLJU_RS11785

13. Xanthine dehydrogenase, EC 1.17.1.4
   H2O + Xanthine + NAD+ -> Urate + H+ + NADH  (cytosol)
   Genes: (CLJU_RS11755 and CLJU_RS11750 and CLJU_RS11760) or (CLJU_RS11605 and CLJU_RS11600 and CLJU_RS11610) or (CLJU_RS14765 and CLJU_RS14760 and CLJU_RS14770)

14. Xanthine phosphoribosyltransferase, EC 2.4.2.22, 2.4.2.8
   5-Phospho-alpha-D-ribose 1-diphosphate + Xanthine -> Xanthosine 5'-phosphate + Diphosphate  (cytosol)
   Genes: CLJU_RS07410

15. Guanine phosphoribosyltransferase, EC 2.4.2.22, 2.4.2.7, 2.4.2.8
   Guanine + 5-Phospho-alpha-D-ribose 1-diphosphate -> Diphosphate + GMP  (cytosol)
   Genes: CLJU_RS20465 or CLJU_RS16720

16. Guanylate kinase (GMP:ATP), EC 2.7.4.8
   GMP + ATP <-> GDP + ADP  (cytosol)
   Genes: CLJU_RS06145

17. Purine-nucleoside phosphorylase (Guanosine), EC 2.4.2.1, 2.4.2.15
   Phosphate + Guanosine <-> Guanine + Alpha-D-Ribose 1-phosphate  (cytosol)
   Genes: CLJU_RS10190

18. Adenine phosphoribosyltransferase, EC 2.4.2.7, 2.4.2.8
   Adenine + 5-Phospho-alpha-D-ribose 1-diphosphate -> Diphosphate + AMP  (cytosol)
   Genes: CLJU_RS16620

19. Uracil phosphoribosyltransferase, EC 2.4.2.9
   5-Phospho-alpha-D-ribose 1-diphosphate + Uracil -> UMP + Diphosphate  (cytosol)
   Genes: upp or CLJU_RS05275

20. UMP kinase, EC 2.7.4.14, 2.7.4.22, 2.7.4.4
   UMP + ATP <-> UDP + ADP  (cytosol)
   Genes: pyrH

21. Adenylate kinase, EC 2.7.4.3
   AMP + ATP <-> 2 ADP  (cytosol)
   Genes: CLJU_RS20110

22. ADPribose diphosphatase, EC 3.6.1.13
   ADPribose + H2O -> Alpha-D-Ribose 5-phosphate + AMP + 2 H+  (cytosol)
   Genes: CLJU_RS05505

23. Cytosine deaminase, EC 3.5.4.1
   H2O + Cytosine + H+ -> Uracil + Ammonium  (cytosol)
   Genes: CLJU_RS09420

24. Cytidine deaminase, EC 3.5.4.5
   Cytidine + H2O + H+ -> Uridine + Ammonium  (cytosol)
   Genes: CLJU_RS08905

25. Uridine kinase  ATPUridine, EC 2.7.1.213, 2.7.1.48
   ATP + Uridine -> UMP + H+ + ADP  (cytosol)
   Genes: CLJU_RS01390

26. Uridine kinase (GTP:Uridine), EC 2.7.1.48
   Uridine + GTP -> UMP + H+ + GDP  (cytosol)
   Genes: CLJU_RS01390

27. Cytidine kinase (GTP), EC 2.7.1.213, 2.7.1.48
   Cytidine + GTP -> GDP + H+ + CMP  (cytosol)
   Genes: CLJU_RS01390

28. Cytidylate kinase (CMP), EC 2.7.4.14, 2.7.4.25
   ATP + CMP <-> CDP + ADP  (cytosol)
   Genes: CLJU_RS10470

29. Nucleoside-diphosphate kinase (ATP:CDP), EC 2.7.4.6
   CDP + ATP <-> CTP + ADP  (cytosol)

30. Nucleoside triphosphate pyrophosphorylase (ctp), EC 3.6.1.65, 3.6.1.8, 3.6.1.9
   CTP + H2O -> Diphosphate + H+ + CMP  (cytosol)
   Genes: CLJU_RS20535

31. Ribonucleoside triphosphate reductase  CTP, EC 1.17.4.2
   CTP + Reduced thioredoxin -> Oxidized thioredoxin + DCTP + H2O  (cytosol)
   Genes: CLJU_RS00895

32. Nucleoside-diphosphate kinase (ATP:dCDP), EC 2.7.4.6
   ATP + DCDP <-> DCTP + ADP  (cytosol)

33. Nucleoside triphosphate pyrophosphorylase (dctp), EC 3.6.1.12, 3.6.1.65, 3.6.1.9
   H2O + DCTP -> DCMP + Diphosphate + H+  (cytosol)
   Genes: CLJU_RS20535

34. Cytidylate kinase (dCMP), EC 2.7.4.13, 2.7.4.14, 2.7.4.25
   DCMP + ATP <-> ADP + DCDP  (cytosol)
   Genes: CLJU_RS10470

35. Ribonucleoside-diphosphate reductase (CDP), EC 1.17.4.1
   CDP + Reduced thioredoxin -> Oxidized thioredoxin + DCDP + H2O  (cytosol)
   Genes: CLJU_RS03365

36. Deoxyadenosine deaminase, EC 3.5.4.4
   Deoxyadenosine + H+ + H2O -> Deoxyinosine + Ammonium  (cytosol)
   Genes: CLJU_RS13960

37. Deoxycytidine deaminase, EC 3.5.4.5
   Deoxycytidine + H2O + H+ -> Deoxyuridine + Ammonium  (cytosol)
   Genes: CLJU_RS08905

38. Nucleoside-diphosphate kinase (ATP:GDP), EC 2.7.4.6
   GDP + ATP <-> GTP + ADP  (cytosol)

39. Nucleoside-diphosphate kinase (ATP:UDP), EC 2.7.4.6
   UDP + ATP <-> UTP + ADP  (cytosol)

40. Nucleoside triphosphate pyrophosphorylase (utp), EC 3.6.1.8, 3.6.1.9
   UTP + H2O -> UMP + Diphosphate + H+  (cytosol)
   Genes: CLJU_RS20535

41. Ribonucleoside triphosphate reductase  UTP, EC 1.17.4.2
   UTP + Reduced thioredoxin -> DUTP + Oxidized thioredoxin + H2O  (cytosol)
   Genes: CLJU_RS00895

42. DUTP diphosphatase, EC 3.6.1.-, 3.6.1.23, 3.6.1.9
   DUTP + H2O -> Diphosphate + DUMP + H+  (cytosol)
   Genes: CLJU_RS04975

43. Thymidylate synthase, EC 2.1.1.45
   DUMP + 5,10-Methylenetetrahydrofolate -> DTMP + 7,8-Dihydrofolate  (cytosol)

44. DTMP kinase, EC 2.7.4.12, 2.7.4.13, 2.7.4.9
   DTMP + ATP <-> DTDP + ADP  (cytosol)
   Genes: CLJU_RS00680

45. Nucleoside-diphosphate kinase (ATP:dTDP), EC 2.7.4.6
   DTDP + ATP <-> DTTP + ADP  (cytosol)

46. Nucleoside triphosphate pyrophosphorylase (dttp), EC 3.6.1.19, 3.6.1.9
   H2O + DTTP -> Diphosphate + DTMP + H+  (cytosol)
   Genes: CLJU_RS20535

47. Uridylate kinase (dUMP), EC 2.7.4.13, 2.7.4.4, 2.7.4.9
   ATP + DUMP <-> DUDP + ADP  (cytosol)
   Genes: pyrH

48. Nucleoside-diphosphate kinase (ATP:dUDP), EC 2.7.4.6
   DUDP + ATP <-> DUTP + ADP  (cytosol)

49. Nicotinate-nucleotide adenylyltransferase, EC 2.7.7.1, 2.7.7.18
   Nicotinate D-ribonucleotide + H+ + ATP -> Deamino-NAD+ + Diphosphate  (cytosol)
   Genes: CLJU_RS03645

50. Nucleoside triphosphate pyrophosphorylase (ditp), EC 3.6.1.-, 3.6.1.66
   DITP + H2O -> Diphosphate + DIMP + H+  (cytosol)
   Genes: CLJU_RS20535

51. Nucleoside triphosphate pyrophosphorylase (gtp), EC 3.6.1.-, 3.6.1.8, 3.6.1.9
   GTP + H2O -> Diphosphate + GMP + H+  (cytosol)
   Genes: CLJU_RS20535

52. Nucleoside triphosphate pyrophosphorylase (atp), EC 3.6.1.8, 3.6.1.9
   ATP + H2O -> Diphosphate + H+ + AMP  (cytosol)
   Genes: CLJU_RS20535

53. Nucleoside triphosphate pyrophosphorylase (itp), EC 3.6.1.-, 3.6.1.8, 3.6.1.9
   ITP + H2O -> Diphosphate + H+ + IMP  (cytosol)
   Genes: CLJU_RS20535

54. Ribonucleoside-diphosphate reductase (ADP), EC 1.17.4.1
   Reduced thioredoxin + ADP -> DADP + Oxidized thioredoxin + H2O  (cytosol)
   Genes: CLJU_RS03365

55. Deoxyadenylate kinase, EC 2.7.4.11, 2.7.4.13, 2.7.4.3
   DAMP + ATP <-> DADP + ADP  (cytosol)
   Genes: CLJU_RS20110

56. Nucleoside-diphosphate kinase (ATP:dADP), EC 2.7.4.6
   DADP + ATP <-> ADP + DATP  (cytosol)

57. Nucleoside triphosphate pyrophosphorylase (datp), EC 3.6.1.19, 3.6.1.9
   DATP + H2O -> Diphosphate + DAMP + H+  (cytosol)
   Genes: CLJU_RS20535

58. Ribonucleoside-diphosphate reductase (GDP), EC 1.17.4.1
   GDP + Reduced thioredoxin -> Oxidized thioredoxin + DGDP + H2O  (cytosol)
   Genes: CLJU_RS03365

59. Deoxyguanylate kinase (dGMP:ATP), EC 2.7.4.12, 2.7.4.13, 2.7.4.8
   DGMP + ATP <-> DGDP + ADP  (cytosol)
   Genes: CLJU_RS06145

60. Nucleoside-diphosphate kinase (ATP:dGDP), EC 2.7.4.6
   DGDP + ATP <-> DGTP + ADP  (cytosol)

61. Nucleoside triphosphate pyrophosphorylase (dgtp), EC 3.6.1.-, 3.6.1.19, 3.6.1.9
   DGTP + H2O -> Diphosphate + DGMP + H+  (cytosol)
   Genes: CLJU_RS20535

62. Ribonucleoside-diphosphate reductase (UDP), EC 1.17.4.1
   UDP + Reduced thioredoxin -> DUDP + Oxidized thioredoxin + H2O  (cytosol)
   Genes: CLJU_RS03365

63. Ribonucleoside triphosphate reductase  ATP, EC 1.17.4.2
   ATP + Reduced thioredoxin -> DATP + Oxidized thioredoxin + H2O  (cytosol)
   Genes: CLJU_RS00895

64. Ribonucleoside triphosphate reductase  GTP, EC 1.17.4.2
   GTP + Reduced thioredoxin -> Oxidized thioredoxin + DGTP + H2O  (cytosol)
   Genes: CLJU_RS00895

Genes: CLJU_RS13960, CLJU_RS12870, CLJU_RS11775, CLJU_RS14750, CLJU_RS20110, CLJU_RS05505, CLJU_RS16620, CLJU_RS09420, CLJU_RS08905, CLJU_RS01390, CLJU_RS10470, CLJU_RS06145, CLJU_RS00680, CLJU_RS10190, CLJU_RS04975, CLJU_RS11785, CLJU_RS20465, CLJU_RS16720, CLJU_RS11755, CLJU_RS11750, CLJU_RS11760, CLJU_RS11605, CLJU_RS11600, CLJU_RS11610, CLJU_RS14765, CLJU_RS14760, CLJU_RS14770, CLJU_RS03645, CLJU_RS20535, CLJU_RS03365, CLJU_RS00895, pyrH, upp, CLJU_RS05275, CLJU_RS07410